iML1515_NMN_ED_anaerobic (SystemsBioinformatics/CatProductsAnalysis): arsenic detoxification (mammals)
Organism: Escherichia coli str. K-12 substr. MG1655
1 reaction.
The model file names no subsystems; reactions are grouped by the subsystem or pathway that their identifiers have in BiGG, VMH, KEGG or MetaCyc, so a group may be only a fragment of its pathway.

Boundary reactions, extracellular space, leaves the system: Arsenite.